KBase model GCF_000525635.1: Vitamin B6 metabolism
Organism: Kutzneria viridogrisea DSM 43870
6 reactions and 13 genes.
The model file names no subsystems; reactions are grouped by the subsystem or pathway that their identifiers have in BiGG, VMH, KEGG or MetaCyc, so a group may be only a fragment of its pathway.

1. D-erythrose 4-phosphate:NAD+ oxidoreductase (rxn01331_c0), EC 1.2.1.72
   H2O + NAD + D-Erythrose4-phosphate => NADH + 2 H+ + 4-Phosphoerythronate  (cytosol)
   Genes: KALB_RS18010 and KALB_RS13870
   KEGG R01825

2. Pyridoxamine-5'-phosphate:oxygen oxidoreductase (deaminating) (rxn00208_c0), EC 1.4.3.5
   H2O + O2 + Pyridoxamine phosphate => NH3 + Pyridoxal phosphate + H2O2  (cytosol)
   Genes: KALB_RS03070 and KALB_RS32175 and KALB_RS30395
   KEGG R00277

3. O-Phospho-4-hydroxy-L-threonine phospho-lyase (adding water) (rxn03446_c0), EC 4.2.3.1
   H2O + 4-(Phosphonooxy)-threonine => Phosphate + 4-Hydroxy-L-threonine  (cytosol)
   Genes: KALB_RS08055 and KALB_RS44560 and KALB_RS37485 and KALB_RS44565 and KALB_RS09200
   KEGG R05086

4. Pyridoxal 5-phosphate synthase (rxn05144_c0)
   L-Glutamine + Glyceraldehyde3-phosphate + D-Ribulose5-phosphate => 3 H2O + Phosphate + Pyridoxal phosphate + L-Glutamate + H+  (cytosol)
   Genes: KALB_RS32495 or KALB_RS32530

5. O-Phospho-4-hydroxy-L-threonine:2-oxoglutarate aminotransferase (rxn03445_c0), EC 2.6.1.52
   2-Oxoglutarate + 4-(Phosphonooxy)-threonine <=> L-Glutamate + 2-Oxo-3-hydroxy-4-phosphobutanoate  (cytosol)
   Genes: KALB_RS03025
   KEGG R05085

6. Pyridoxine 5-phosphate:oxygen oxidoreductase (deaminating) (rxn00209_c0), EC 1.4.3.5
   O2 + Pyridoxine phosphate => Pyridoxal phosphate + H2O2  (cytosol)
   Genes: KALB_RS03070 and KALB_RS32175 and KALB_RS30395
   KEGG R00278

Genes: KALB_RS18010, KALB_RS13870, KALB_RS03070, KALB_RS32175, KALB_RS30395, KALB_RS08055, KALB_RS44560, KALB_RS37485, KALB_RS44565, KALB_RS09200, KALB_RS32495, KALB_RS32530, KALB_RS03025